Pathway: Virion - Bacteriophage lambda - Escherichia coli O6:K2:H1 CFT073 (UPEC)
KEGG pathway ecc03258
Organism: Escherichia coli O6:K2:H1 CFT073 (UPEC) (Prokaryotes > Bacteria > Enterobacteria > Escherichia)
Derived from the reference map by orthology, which does not show that the pathway is active here.
Class: Genetic Information Processing > Information processing in viruses

[Genes]
c3168: Putative capsid protein of prophage [K26961]
c3169: Putative head-DNA stabilization protein of prophage [K26962]
c3170: Putative capsid protein of prophage [K21511; EC 3.4.21.-]
c3171: Putative capsid structural protein of prophage [K26963]
c3172: Putative head-tail joining protein of prophage [K26964]
c3173: Putative DNA packaging protein of prophage [K21512; EC 3.1.21.4]
nohB (c3174): Prophage QSR' DNA packaging protein NU1 homolog [K22014]
c3167: Putative DNA packaging protein of prophage [K26965]
c3166: Putative head-tail joining protein of prophage [K26966]
c1578: Putative tail fiber component Z of prophage [K26967]
c3165: Putative tail fiber component Z of prophage [K26967]
c1455: Putative tail component of prophage [K26968]
c1579: Putative tail component of prophage [K26968]
c3164: Putative tail component of prophage [K26968]
c1456: Putative tail fiber component V of prophage [K26969]
c3163: Putative tail component of prophage [K26969]
c1458: Putative tail component of prophage [K26970]
c1583: Putative tail component of prophage [K26970]
c3162: Putative tail component of prophage [K26970]
c1459: Putative tail component of prophage [K26971]
c1584: Putative tail component of prophage [K26971]
c3161: Putative tail component of prophage [K26971]
c1460: Putative tail component of prophage [K26972]
c1585: Putative tail component of prophage [K26972]
c3160: Putative tail component of prophage [K26972]
c1461: Putative tail fiber component M of prophage [K26973]
c3159: Putative tail component of prophage [K26973]
c1462: Putative tail component of prophage [K26974]
c1587: Putative tail component of prophage [K26974]
c3158: Putative tail component of prophage [K26974]
c1464: Putative tail fiber component K of prophage [K26975]
c1588: Putative tail component of prophage [K26975]
c3156: Putative tail fiber component K of prophage [K26975]
c1465: Putative tail assembly protein of cryptic prophage [K26976]
c1589: Putative tail component of prophage [K26976]
c3155: Putative tail component of prophage [K26976]
